SRR9222462.asm1 (Gibbons-Lab/2021_microbiome_course_data): Glyoxylate Metabolism
Organism: an organism or community that the file does not name
3 reactions and 3 genes.
The model file names no subsystems; reactions are grouped by the subsystem or pathway that their identifiers have in BiGG, VMH, KEGG or MetaCyc, so a group may be only a fragment of its pathway.

reaction | equation | compartment | EC | gene rule | PMID
GLYCK: Glycerate kinase | ATP + (R)-Glycerate -> 3-Phospho-D-glycerate + ADP + H+ | cytosol | 2.7.1.31 | k141_66_99 | -
GLYCLTDx: Glycolate dehydrogenase (NAD) | Glyoxylate + H+ + Nicotinamide adenine dinucleotide - reduced -> Glycolate + Nicotinamide adenine dinucleotide | cytosol | 1.1.1.26, 1.1.1.29, 1.1.1.79 | k141_24_7 or k141_66_106 | -
GLYCLTDy: Glycolate dehydrogenase (NADP) | Glyoxylate + H+ + Nicotinamide adenine dinucleotide phosphate - reduced -> Glycolate + Nicotinamide adenine dinucleotide phosphate | cytosol | 1.1.1.79 | k141_24_7 or k141_66_99 | -